Shewanella_baltica_A7_bc53__testmultiplegenomes_RAST_fbamodel_SEED_model (TheMEMOLab/SalmonMicrobialGenomeAtlas_SMGA): Glycerophospholipid metabolism
Organism: Shewanella baltica
5 reactions and 5 genes.
The model file names no subsystems; reactions are grouped by the subsystem or pathway that their identifiers have in BiGG, VMH, KEGG or MetaCyc, so a group may be only a fragment of its pathway.

1. sn-Glycero-3-phosphocholine glycerophosphohydrolase, EC 3.1.4.2, 3.1.4.46
   H2O + Glycerophosphocholine -> H+ + Glycerol-3-phosphate + Choline  (cytosol_0)
   Genes: Shewanella_baltica_A7_bc53__testmultiplegenomes.RAST.CDS.100 or Shewanella_baltica_A7_bc53__testmultiplegenomes.RAST.CDS.775 or Shewanella_baltica_A7_bc53__testmultiplegenomes.RAST.CDS.623

2. sn-Glycerol-3-phosphate:NADP+ 2-oxidoreductase, EC 1.1.1.94
   NADP + Glycerol-3-phosphate <-> NADPH + H+ + Glycerone-phosphate  (cytosol_0)
   Genes: Shewanella_baltica_A7_bc53__testmultiplegenomes.RAST.CDS.55

3. sn-Glycerol-3-phosphate:NAD+ 2-oxidoreductase, EC 1.1.1.8, 1.1.1.94
   NAD + Glycerol-3-phosphate <-> NADH + H+ + Glycerone-phosphate  (cytosol_0)
   Genes: Shewanella_baltica_A7_bc53__testmultiplegenomes.RAST.CDS.55

4. sn-Glycerol-3-phosphate:(acceptor) 2-oxidoreductase, EC 1.1.5.3, 1.1.99.5
   FAD + H+ + Glycerol-3-phosphate <-> Glycerone-phosphate + FADH2  (cytosol_0)
   Genes: Shewanella_baltica_A7_bc53__testmultiplegenomes.RAST.CDS.943

5. sn-Glycero-3-phosphoethanolamine glycerophosphohydrolase, EC 3.1.4.2, 3.1.4.46
   H2O + Glycerophosphoethanolamine -> H+ + Glycerol-3-phosphate + Aminoethanol  (cytosol_0)
   Genes: Shewanella_baltica_A7_bc53__testmultiplegenomes.RAST.CDS.775 or Shewanella_baltica_A7_bc53__testmultiplegenomes.RAST.CDS.100 or Shewanella_baltica_A7_bc53__testmultiplegenomes.RAST.CDS.623